SRR9221950.asm1 (Gibbons-Lab/2021_microbiome_course_data): Methylglyoxal Metabolism
Organism: an organism or community that the file does not name
5 reactions and 10 genes.
The model file names no subsystems; reactions are grouped by the subsystem or pathway that their identifiers have in BiGG, VMH, KEGG or MetaCyc, so a group may be only a fragment of its pathway.

1. Aminoacetone:oxygen oxidoreductase(deaminating)(flavin-containing), EC 1.4.3.21, 1.4.3.4, 1.4.3.6
   Aminoacetone + H2O + O2 → Hydrogen peroxide + Methylglyoxal + Ammonium  (cytosol)

2. Aldose reductase (methylglyoxal), EC 1.1.1.-
   H+ + Methylglyoxal + Nicotinamide adenine dinucleotide phosphate - reduced → Acetol cytosol + Nicotinamide adenine dinucleotide phosphate  (cytosol)
   Genes: k79_101_10 or k79_117_38 or k79_128_26 or k79_143_72 or k79_5_6 or k79_5_9 or k79_82_7

3. D-Lactaldehyde:NAD+ 1-oxidoreductase, EC 1.1.1.78, 1.1.1.79
   H+ + Methylglyoxal + Nicotinamide adenine dinucleotide - reduced → D-Lactaldehyde + Nicotinamide adenine dinucleotide  (cytosol)
   Genes: k79_101_10 or k79_10_30

4. Lacaldehyde reductase (R-propane-1,2-diol forming), EC 1.1.1.77
   H+ + D-Lactaldehyde + Nicotinamide adenine dinucleotide - reduced ⇌ (R)-Propane-1,2-diol + Nicotinamide adenine dinucleotide  (cytosol)
   Genes: k79_101_10 or k79_88_16

5. Methylglyoxal synthase, EC 4.2.3.3
   Dihydroxyacetone phosphate → Methylglyoxal + Phosphate  (cytosol)
   Genes: k79_16_23 (can also be spontaneous)